A KEGG organism pathway
Organism: Pseudoalteromonas piratica (Prokaryotes > Bacteria > other Gammaproteobacteria > Pseudoalteromonas) (part 2 of 2)
Derived from the reference map by orthology, which does not show that the pathway is active here.

Further reactions:
  2-Oxoglutarate <=> Succinyl-CoA. 2-Oxoglutarate + CoA + NAD+ <=> Succinyl-CoA + CO2 + NADH + H+ (R08549, EC 1.2.1.105). Catalysed by 2-oxoglutarate dehydrogenase E1 component: OM33_10945; dihydrolipoyl dehydrogenase: OM33_13845; 2-oxoglutarate dehydrogenase E2 component (dihydrolipoamide succinyltransferase): OM33_10940.
  L-Glutamate <=> L-Glutamyl-tRNA(Glu). tRNA(Glu) + L-Glutamate + ATP <=> L-Glutamyl-tRNA(Glu) + Diphosphate + AMP (R05578, EC 6.1.1.17). Catalysed by glutamyl-tRNA synthetase: OM33_05990.
  L-Glutamyl-tRNA(Glu) <=> (S)-4-Amino-5-oxopentanoate. L-Glutamyl-tRNA(Glu) + NADPH + H+ <=> (S)-4-Amino-5-oxopentanoate + tRNA(Glu) + NADP+ (R04109, EC 1.2.1.70). Catalysed by glutamyl-tRNA reductase: hemA (OM33_17975).
  (S)-4-Amino-5-oxopentanoate <=> 5-Aminolevulinate. 5-Aminolevulinate <=> (S)-4-Amino-5-oxopentanoate (R02272, EC 5.4.3.8). Catalysed by glutamate-1-semialdehyde 2,1-aminomutase: OM33_07150, OM33_14485.
  5-Aminolevulinate <=> Porphobilinogen. 2 5-Aminolevulinate <=> Porphobilinogen + 2 H2O (R00036, EC 4.2.1.24). Catalysed by porphobilinogen synthase: OM33_02465.
  Porphobilinogen <=> Hydroxymethylbilane. 4 Porphobilinogen + H2O <=> Hydroxymethylbilane + 4 Ammonia (R00084, EC 2.5.1.61). Catalysed by hydroxymethylbilane synthase: OM33_03480.
  Hydroxymethylbilane <=> Uroporphyrinogen III. Hydroxymethylbilane <=> Uroporphyrinogen III + H2O (R03165, EC 4.2.1.75). Catalysed by uroporphyrinogen III methyltransferase / synthase: OM33_03485.
  Uroporphyrinogen III <=> Precorrin 2. 2 S-Adenosyl-L-methionine + Uroporphyrinogen III <=> 2 S-Adenosyl-L-homocysteine + Precorrin 2 (R03194, EC 2.1.1.107). Catalysed by uroporphyrin-III C-methyltransferase / precorrin-2 dehydrogenase / sirohydrochlorin ferrochelatase: cysG (OM33_02470); uroporphyrinogen III methyltransferase / synthase: OM33_03485.
  Precorrin 2 <=> Sirohydrochlorin. Precorrin 2 + NAD+ <=> Sirohydrochlorin + NADH + H+ (R03947, EC 1.3.1.76). Catalysed by uroporphyrin-III C-methyltransferase / precorrin-2 dehydrogenase / sirohydrochlorin ferrochelatase: cysG.
  Isocitrate <=> Glyoxylate. Isocitrate <=> Succinate + Glyoxylate (R00479, EC 4.1.3.1). Catalysed by isocitrate/methylisocitrate lyase: OM33_15335.
  Isocitrate <=> 2-Oxoglutarate. Isocitrate + NAD+ <=> 2-Oxoglutarate + CO2 + NADH + H+ (R00709, EC 1.1.1.41). Catalysed by isocitrate dehydrogenase (NAD+): OM33_18470.
  3-Phospho-D-glycerate <=> 3-Phosphonooxypyruvate. 3-Phospho-D-glycerate + NAD+ <=> 3-Phosphonooxypyruvate + NADH + H+ (R01513, EC 1.1.1.95). Catalysed by D-3-phosphoglycerate dehydrogenase / 2-oxoglutarate reductase: OM33_14605.
  Glycerone phosphate <=> Methylglyoxal. Glycerone phosphate <=> Methylglyoxal + Orthophosphate (R01016, EC 4.2.3.3). Catalysed by methylglyoxal synthase: OM33_08055.
  D-Ribose 5-phosphate <=> 5-Phospho-alpha-D-ribose 1-diphosphate. ATP + D-Ribose 5-phosphate <=> AMP + 5-Phospho-alpha-D-ribose 1-diphosphate (R01049, EC 2.7.6.1). Catalysed by ribose-phosphate pyrophosphokinase: OM33_14175, OM33_17960.
  Glutaconyl-1-CoA <=> Crotonoyl-CoA. Glutaconyl-1-CoA <=> Crotonoyl-CoA + CO2 (R03028, EC 1.3.8.6, 7.2.4.5). Catalysed by carboxybiotin decarboxylase: OM33_13300.
  L-Serine <=> O-Acetyl-L-serine. L-Serine + Acetyl-CoA <=> O-Acetyl-L-serine + CoA (R00586, EC 2.3.1.30). Catalysed by serine O-acetyltransferase: cysE (OM33_14715).
  Hydrogen sulfide + O-Acetyl-L-serine <=> Acetate + L-Cysteine. O-Acetyl-L-serine + Hydrogen sulfide <=> L-Cysteine + Acetate (R00897, EC 2.5.1.47). Catalysed by cysteine synthase: OM33_11580.
  L-Serine <=> 5,10-Methylenetetrahydromethanopterin. L-Serine + 5,6,7,8-Tetrahydromethanopterin <=> 5,10-Methylenetetrahydromethanopterin + Glycine + H2O (R09099, EC 2.1.2.1). Catalysed by glycine hydroxymethyltransferase: glyA.
  2-Phospho-D-glycerate <=> 3-Phospho-D-glycerate (R01518, EC 5.4.2.12). Catalysed by 2,3-bisphosphoglycerate-independent phosphoglycerate mutase: OM33_13975.
  alpha-D-Glucose 6-phosphate <=> beta-D-Fructose 6-phosphate (R02740, EC 5.3.1.9). Catalysed by glucose-6-phosphate isomerase: OM33_06700, pgi.
  Homogentisate <=> 4-Maleylacetoacetate. Homogentisate + Oxygen <=> 4-Maleylacetoacetate (R02519, EC 1.13.11.5). Catalysed by homogentisate 1,2-dioxygenase: OM33_19310.
  4-Maleylacetoacetate <=> 4-Fumarylacetoacetate (R03181, EC 5.2.1.2). Catalysed by maleylacetoacetate isomerase: OM33_19315.
  4-Hydroxybenzoate <=> Phenol. 4-Hydroxybenzoate <=> Phenol + CO2 (R01238, EC 4.1.1.61). Catalysed by flavin prenyltransferase: OM33_00345.
  3,4-Dihydroxybenzoate <=> 3-Carboxy-cis,cis-muconate. 3,4-Dihydroxybenzoate + Oxygen <=> 3-Carboxy-cis,cis-muconate (R01631, EC 1.13.11.3). Catalysed by protocatechuate 3,4-dioxygenase, beta subunit: OM33_20825.
  S-(Hydroxymethyl)glutathione <=> S-Formylglutathione. S-(Hydroxymethyl)glutathione + NAD+ <=> S-Formylglutathione + NADH + H+ (R06983, EC 1.1.1.284). Catalysed by S-(hydroxymethyl)glutathione dehydrogenase / alcohol dehydrogenase: OM33_21195.
  S-Formylglutathione <=> Formate. S-Formylglutathione + H2O <=> Formate + Glutathione (R00527, EC 3.1.2.12). Catalysed by S-formylglutathione hydrolase: OM33_21200.
  Coenzyme F420 <=> Coenzyme F420-3. ATP + Coenzyme F420 + L-Glutamate <=> ADP + Coenzyme F420-3 + Orthophosphate (R09401, EC 6.3.2.32). Catalysed by gamma-F420-2:alpha-L-glutamate ligase: OM33_05960.
  L-Aspartate 4-semialdehyde <=> (2S,4S)-4-Hydroxy-2,3,4,5-tetrahydrodipicolinate. L-Aspartate 4-semialdehyde + Pyruvate <=> (2S,4S)-4-Hydroxy-2,3,4,5-tetrahydrodipicolinate + H2O (R10147, EC 4.3.3.7). Catalysed by 4-hydroxy-tetrahydrodipicolinate synthase: OM33_01755, OM33_18855.
  3-Hydroxypimeloyl-CoA <=> 3-Oxopimeloyl-CoA. 3-Hydroxypimeloyl-CoA + NAD+ <=> 3-Oxopimeloyl-CoA + NADH + H+ (R05305, EC 1.1.1.35). Catalysed by 3-hydroxyacyl-CoA dehydrogenase / enoyl-CoA hydratase / 3-hydroxybutyryl-CoA epimerase: fadJ; 3-hydroxyacyl-CoA dehydrogenase / enoyl-CoA hydratase / 3-hydroxybutyryl-CoA epimerase / enoyl-CoA isomerase: fadB.
  3-Oxopimeloyl-CoA <=> Glutaryl-CoA. 3-Oxopimeloyl-CoA + CoA <=> Glutaryl-CoA + Acetyl-CoA (R05586, EC 2.3.1.16). Catalysed by acetyl-CoA acyltransferase: fadA, OM33_07310.
  Ammonia <=> L-Glutamine. ATP + L-Glutamate + Ammonia <=> ADP + Orthophosphate + L-Glutamine (R00253, EC 6.3.1.2). Catalysed by glutamine synthetase: glnA (OM33_01790).
  Sulfate <=> Adenylyl sulfate. ADP + Sulfate <=> Orthophosphate + Adenylyl sulfate (R00530, EC 2.7.7.5). Catalysed by sulfate adenylyltransferase (ADP) / ATP adenylyltransferase: OM33_08105.
  3'-Phosphoadenylyl sulfate <=> Adenylyl sulfate. 3'-Phosphoadenylyl sulfate + H2O <=> Adenylyl sulfate + Orthophosphate (R00508, EC 3.1.3.7). Catalysed by 3'(2'), 5'-bisphosphate nucleotidase: OM33_04195.
  O-Succinyl-L-homoserine + Hydrogen sulfide <=> L-Homocysteine + Succinate (R01288, EC 2.5.1.48). Catalysed by cystathionine gamma-synthase: OM33_01470.
  Thiosulfate <=> Sulfite. Thiosulfate + Cyanide ion <=> Sulfite + Thiocyanate (R01931, EC 2.8.1.1). Catalysed by thiosulfate/3-mercaptopyruvate sulfurtransferase: OM33_00820; thiosulfate sulfurtransferase: OM33_06575; thiosulfate sulfurtransferase: OM33_02585, OM33_13450.
  D-Glucose 1-phosphate <=> UDP-glucose. UTP + D-Glucose 1-phosphate <=> Diphosphate + UDP-glucose (R00289, EC 2.7.7.9). Catalysed by UTP--glucose-1-phosphate uridylyltransferase: OM33_06985, OM33_09895, OM33_12565.
  UDP-glucose <=> UDP-glucuronate. UDP-glucose + H2O + 2 NAD+ <=> UDP-glucuronate + 2 NADH + 2 H+ (R00286, EC 1.1.1.22). Catalysed by UDPglucose 6-dehydrogenase: OM33_09900, OM33_18220.
  O-Phospho-L-serine <=> L-Serine. O-Phospho-L-serine + H2O <=> L-Serine + Orthophosphate (R00582, EC 3.1.3.3). Catalysed by phosphoserine phosphatase: OM33_14620.
  (R)-Lactate <=> Pyruvate. (R)-Lactate + NAD+ <=> Pyruvate + NADH + H+ (R00704, EC 1.1.1.28). Catalysed by D-lactate dehydrogenase: OM33_11800.
  Ethanol <=> Acetaldehyde. Ethanol + NADP+ <=> Acetaldehyde + NADPH + H+ (R00746, EC 1.1.1.2). Catalysed by alcohol/geraniol dehydrogenase (NADP+): OM33_19970.
  Ethanol <=> Acetaldehyde. Ethanol + NAD+ <=> Acetaldehyde + NADH + H+ (R00754, EC 1.1.1.1). Catalysed by alcohol dehydrogenase: OM33_21065; S-(hydroxymethyl)glutathione dehydrogenase / alcohol dehydrogenase: OM33_21195; alcohol dehydrogenase: OM33_17040.
  D-Fructose 1-phosphate <=> Glycerone phosphate. D-Fructose 1-phosphate <=> Glycerone phosphate + D-Glyceraldehyde (R02568, EC 4.1.2.13). Catalysed by fructose-bisphosphate aldolase, class II: OM33_05800.
  D-Glucono-1,5-lactone <=> D-Gluconic acid. D-Glucono-1,5-lactone + H2O <=> D-Gluconic acid (R01519, EC 3.1.1.17). Catalysed by gluconolactonase: OM33_20310.
  beta-D-Glucose <=> beta-D-Glucose 6-phosphate. ATP + beta-D-Glucose <=> ADP + beta-D-Glucose 6-phosphate (R01600, EC 2.7.1.2). Catalysed by glucokinase: OM33_09850; glucokinase: OM33_20640.
  alpha-D-Glucose <=> alpha-D-Glucose 6-phosphate. ATP + alpha-D-Glucose <=> ADP + alpha-D-Glucose 6-phosphate (R01786, EC 2.7.1.2). Catalysed by glucokinase: OM33_09850; glucokinase: OM33_20640.
  D-Glucose 1-phosphate <=> alpha-D-Glucose 6-phosphate (R00959, EC 5.4.2.2). Catalysed by phosphoglucomutase: OM33_10885.
  Butanoyl-CoA <=> Crotonoyl-CoA. Butanoyl-CoA + NAD+ <=> Crotonoyl-CoA + NADH + H+ (R01171, EC 1.3.1.44). Catalysed by enoyl-[acyl-carrier protein] reductase / trans-2-enoyl-CoA reductase (NAD+): OM33_14400.
  Benzoyl phosphate <=> Benzoate. Benzoyl phosphate + H2O <=> Benzoate + Orthophosphate (R01421, EC 3.6.1.7). Catalysed by acylphosphatase: OM33_09610.
  Pyridoxamine <=> Pyridoxal. Pyridoxamine + H2O + Oxygen <=> Pyridoxal + Ammonia + Hydrogen peroxide (R01710, EC 1.4.3.5). Catalysed by pyridoxamine 5'-phosphate oxidase: OM33_14635.
  Pyridoxine <=> Pyridoxal. Pyridoxine + Oxygen <=> Pyridoxal + Hydrogen peroxide (R01711, EC 1.4.3.5). Catalysed by pyridoxamine 5'-phosphate oxidase: OM33_14635.
  L-Homoserine <=> O-Phospho-L-homoserine. ATP + L-Homoserine <=> ADP + O-Phospho-L-homoserine (R01771, EC 2.7.1.39). Catalysed by homoserine kinase: OM33_06675.
  O-Phospho-L-homoserine <=> L-Threonine. O-Phospho-L-homoserine + H2O <=> L-Threonine + Orthophosphate (R01466, EC 4.2.3.1). Catalysed by threonine synthase: OM33_06680.
  L-Threonine <=> Glycine. L-Threonine <=> Glycine + Acetaldehyde (R00751, EC 4.1.2.48). Catalysed by threonine aldolase: OM33_15805.
  L-Homoserine <=> L-Aspartate 4-semialdehyde. L-Homoserine + NAD+ <=> L-Aspartate 4-semialdehyde + NADH + H+ (R01773, EC 1.1.1.3). Catalysed by bifunctional aspartokinase / homoserine dehydrogenase 1: thrA; bifunctional aspartokinase / homoserine dehydrogenase 2: OM33_01465.
  L-Homoserine <=> L-Aspartate 4-semialdehyde. L-Homoserine + NADP+ <=> L-Aspartate 4-semialdehyde + NADPH + H+ (R01775, EC 1.1.1.3). Catalysed by bifunctional aspartokinase / homoserine dehydrogenase 1: thrA; bifunctional aspartokinase / homoserine dehydrogenase 2: OM33_01465.
  L-Homoserine <=> O-Succinyl-L-homoserine. Succinyl-CoA + L-Homoserine <=> CoA + O-Succinyl-L-homoserine (R01777, EC 2.3.1.46). Catalysed by homoserine O-acetyltransferase/O-succinyltransferase: OM33_15540; homoserine O-succinyltransferase/O-acetyltransferase: OM33_00085.
  epsilon-Caprolactone <=> 6-Hydroxyhexanoic acid. epsilon-Caprolactone + H2O <=> 6-Hydroxyhexanoic acid (R03751, EC 3.1.1.17). Catalysed by gluconolactonase: OM33_20310.
  N-Succinyl-LL-2,6-diaminoheptanedioate <=> LL-2,6-Diaminoheptanedioate. N-Succinyl-LL-2,6-diaminoheptanedioate + H2O <=> Succinate + LL-2,6-Diaminoheptanedioate (R02734, EC 3.5.1.18). Catalysed by succinyl-diaminopimelate desuccinylase: OM33_09665.
  LL-2,6-Diaminoheptanedioate <=> meso-2,6-Diaminoheptanedioate (R02735, EC 5.1.1.7). Catalysed by diaminopimelate epimerase: dapF (OM33_03455).
  meso-2,6-Diaminoheptanedioate <=> L-Lysine. meso-2,6-Diaminoheptanedioate <=> L-Lysine + CO2 (R00451, EC 4.1.1.20). Catalysed by diaminopimelate decarboxylase: OM33_01765, OM33_03460.
  Geraniol <=> Geranial. Geraniol + NADP+ <=> Geranial + NADPH + H+ (R03581, EC 1.1.1.183). Catalysed by alcohol/geraniol dehydrogenase (NADP+): OM33_19970.
  3-Hydroxy-3-(4-methylpent-3-en-1-yl)glutaryl-CoA <=> 7-Methyl-3-oxo-6-octenoyl-CoA. 3-Hydroxy-3-(4-methylpent-3-en-1-yl)glutaryl-CoA <=> 7-Methyl-3-oxo-6-octenoyl-CoA + Acetate (R08090, EC 4.1.3.4). Catalysed by hydroxymethylglutaryl-CoA lyase: OM33_10690.
  7-Methyl-3-oxo-6-octenoyl-CoA <=> 5-Methylhex-4-enoyl-CoA + Acetyl-CoA. 7-Methyl-3-oxo-6-octenoyl-CoA + CoA <=> 5-Methylhex-4-enoyl-CoA + Acetyl-CoA (R08091, EC 2.3.1.16). Catalysed by acetyl-CoA acyltransferase: fadA, OM33_07310.
  (2E)-5-Methylhexa-2,4-dienoyl-CoA <=> 3-Hydroxy-5-methylhex-4-enoyl-CoA. (2E)-5-Methylhexa-2,4-dienoyl-CoA + H2O <=> 3-Hydroxy-5-methylhex-4-enoyl-CoA (R08093, EC 4.2.1.17). Catalysed by 3-hydroxyacyl-CoA dehydrogenase / enoyl-CoA hydratase / 3-hydroxybutyryl-CoA epimerase: fadJ; 3-hydroxyacyl-CoA dehydrogenase / enoyl-CoA hydratase / 3-hydroxybutyryl-CoA epimerase / enoyl-CoA isomerase: fadB.
  3-Hydroxy-5-methylhex-4-enoyl-CoA <=> 5-Methyl-3-oxo-4-hexenoyl-CoA. 3-Hydroxy-5-methylhex-4-enoyl-CoA + NAD+ <=> 5-Methyl-3-oxo-4-hexenoyl-CoA + NADH + H+ (R08094, EC 1.1.1.35). Catalysed by 3-hydroxyacyl-CoA dehydrogenase / enoyl-CoA hydratase / 3-hydroxybutyryl-CoA epimerase: fadJ; 3-hydroxyacyl-CoA dehydrogenase / enoyl-CoA hydratase / 3-hydroxybutyryl-CoA epimerase / enoyl-CoA isomerase: fadB.
  5-Methyl-3-oxo-4-hexenoyl-CoA <=> 3-Methylcrotonyl-CoA. 5-Methyl-3-oxo-4-hexenoyl-CoA + CoA <=> 3-Methylcrotonyl-CoA + Acetyl-CoA (R08095, EC 2.3.1.16). Catalysed by acetyl-CoA acyltransferase: fadA, OM33_07310.
  2-Aminoethylphosphonate <=> Phosphonoacetaldehyde. 2-Aminoethylphosphonate + Pyruvate <=> Phosphonoacetaldehyde + L-Alanine (R04152, EC 2.6.1.37). Catalysed by 2-aminoethylphosphonate-pyruvate transaminase: OM33_17365.
  O-Phospho-L-serine <=> 3-Phosphonooxypyruvate. O-Phospho-L-serine + 2-Oxoglutarate <=> 3-Phosphonooxypyruvate + L-Glutamate (R04173, EC 2.6.1.52). Catalysed by phosphoserine aminotransferase: OM33_10620.
  2,3,4,5-Tetrahydrodipicolinate <=> (2S,4S)-4-Hydroxy-2,3,4,5-tetrahydrodipicolinate. 2,3,4,5-Tetrahydrodipicolinate + NAD+ + H2O <=> (2S,4S)-4-Hydroxy-2,3,4,5-tetrahydrodipicolinate + NADH + H+ (R04198, EC 1.17.1.8). Catalysed by 4-hydroxy-tetrahydrodipicolinate reductase: OM33_20595.
  2,3,4,5-Tetrahydrodipicolinate <=> (2S,4S)-4-Hydroxy-2,3,4,5-tetrahydrodipicolinate. 2,3,4,5-Tetrahydrodipicolinate + NADP+ + H2O <=> (2S,4S)-4-Hydroxy-2,3,4,5-tetrahydrodipicolinate + NADPH + H+ (R04199, EC 1.17.1.8). Catalysed by 4-hydroxy-tetrahydrodipicolinate reductase: OM33_20595.
  Protoanemonin <=> cis-Acetylacrylate. Protoanemonin + H2O <=> cis-Acetylacrylate (R05510, EC 3.1.1.45). Catalysed by carboxymethylenebutenolidase: OM33_18110.
  2,3,4,5-Tetrahydrodipicolinate <=> N-Succinyl-2-L-amino-6-oxoheptanedioate. Succinyl-CoA + 2,3,4,5-Tetrahydrodipicolinate + H2O <=> CoA + N-Succinyl-2-L-amino-6-oxoheptanedioate (R04365, EC 2.3.1.117). Catalysed by 2,3,4,5-tetrahydropyridine-2,6-dicarboxylate N-succinyltransferase: OM33_01760, dapD (OM33_12840).
  N-Succinyl-LL-2,6-diaminoheptanedioate <=> N-Succinyl-2-L-amino-6-oxoheptanedioate. N-Succinyl-LL-2,6-diaminoheptanedioate + 2-Oxoglutarate <=> N-Succinyl-2-L-amino-6-oxoheptanedioate + L-Glutamate (R04475, EC 2.6.1.17). Catalysed by acetylornithine/N-succinyldiaminopimelate aminotransferase: OM33_01380, OM33_18805.
  cis-4-Carboxymethylenebut-2-en-4-olide <=> 2-Maleylacetate. cis-4-Carboxymethylenebut-2-en-4-olide + H2O <=> 2-Maleylacetate (R03893, EC 3.1.1.45). Catalysed by carboxymethylenebutenolidase: OM33_18110.
  trans-3-Chloro-2-propene-1-ol <=> trans-3-Chloroallyl aldehyde. trans-3-Chloro-2-propene-1-ol + NAD+ <=> trans-3-Chloroallyl aldehyde + NADH + H+ (R05233, EC 1.1.1.1). Catalysed by alcohol dehydrogenase: OM33_21065; S-(hydroxymethyl)glutathione dehydrogenase / alcohol dehydrogenase: OM33_21195; alcohol dehydrogenase: OM33_17040.
  cis-3-Chloro-2-propene-1-ol <=> cis-3-Chloroallyl aldehyde. cis-3-Chloro-2-propene-1-ol + NAD+ <=> cis-3-Chloroallyl aldehyde + NADH + H+ (R05234, EC 1.1.1.1). Catalysed by alcohol dehydrogenase: OM33_21065; S-(hydroxymethyl)glutathione dehydrogenase / alcohol dehydrogenase: OM33_21195; alcohol dehydrogenase: OM33_17040.
  Benzoylacetyl-CoA <=> Benzoyl-CoA. Benzoylacetyl-CoA + CoA <=> Benzoyl-CoA + Acetyl-CoA (R05506, EC 2.3.1.16). Catalysed by acetyl-CoA acyltransferase: fadA, OM33_07310.
  cis-2-Chloro-4-carboxymethylenebut-2-en-1,4-olide <=> 2-Chloromaleylacetate. cis-2-Chloro-4-carboxymethylenebut-2-en-1,4-olide + H2O <=> 2-Chloromaleylacetate (R05511, EC 3.1.1.45). Catalysed by carboxymethylenebutenolidase: OM33_18110.
  trans-4-Carboxymethylenebut-2-en-4-olide <=> 2-Maleylacetate. trans-4-Carboxymethylenebut-2-en-4-olide + H2O <=> 2-Maleylacetate (R06838, EC 3.1.1.45). Catalysed by carboxymethylenebutenolidase: OM33_18110.
  2,5-Dichloro-carboxymethylenebut-2-en-4-olide <=> 2,5-Dichloro-4-oxohex-2-enedioate. 2,5-Dichloro-carboxymethylenebut-2-en-4-olide + H2O <=> 2,5-Dichloro-4-oxohex-2-enedioate (R06835, EC 3.1.1.45). Catalysed by carboxymethylenebutenolidase: OM33_18110.
  1-Hydroxymethylnaphthalene <=> 1-Naphthaldehyde. 1-Hydroxymethylnaphthalene + NAD+ <=> 1-Naphthaldehyde + NADH + H+ (R06917, EC 1.1.1.1). Catalysed by alcohol dehydrogenase: OM33_21065; S-(hydroxymethyl)glutathione dehydrogenase / alcohol dehydrogenase: OM33_21195; alcohol dehydrogenase: OM33_17040.
  (2-Naphthyl)methanol <=> 2-Naphthaldehyde. (2-Naphthyl)methanol + NAD+ <=> 2-Naphthaldehyde + NADH + H+ (R06927, EC 1.1.1.1). Catalysed by alcohol dehydrogenase: OM33_21065; S-(hydroxymethyl)glutathione dehydrogenase / alcohol dehydrogenase: OM33_21195; alcohol dehydrogenase: OM33_17040.
  Trinitrotoluene <=> 4-Hydroxylamino-2,6-dinitrotoluene. Trinitrotoluene + 2 NADPH + 2 H+ <=> 4-Hydroxylamino-2,6-dinitrotoluene + 2 NADP+ + H2O (R08014, EC 1.-.-.-). Catalysed by N-ethylmaleimide reductase: OM33_16650, OM33_19090, OM33_21505.
  Trinitrotoluene <=> 4-Hydroxylamino-2,6-dinitrotoluene. Trinitrotoluene + 2 NADH + 2 H+ <=> 4-Hydroxylamino-2,6-dinitrotoluene + 2 NAD+ + H2O (R08017, EC 1.-.-.-). Catalysed by N-ethylmaleimide reductase: OM33_16650, OM33_19090, OM33_21505.
  Trinitrotoluene <=> 2-Hydroxylamino-4,6-dinitrotoluene. Trinitrotoluene + 2 NADH + 2 H+ <=> 2-Hydroxylamino-4,6-dinitrotoluene + 2 NAD+ + H2O (R08042, EC 1.-.-.-). Catalysed by N-ethylmaleimide reductase: OM33_16650, OM33_19090, OM33_21505.
  Nerol <=> cis-Citral. Nerol + NADP+ <=> cis-Citral + NADPH + H+ (R08083, EC 1.1.1.183). Catalysed by alcohol/geraniol dehydrogenase (NADP+): OM33_19970.
  5-Fluoromuconolactone <=> 2-Maleylacetate. 5-Fluoromuconolactone + H2O <=> 2-Maleylacetate + Hydrofluoric acid (R08120, EC 3.1.1.45). Catalysed by carboxymethylenebutenolidase: OM33_18110.
  4-Fluoromuconolactone <=> 2-Maleylacetate. 4-Fluoromuconolactone + H2O <=> 2-Maleylacetate + Hydrofluoric acid (R08121, EC 3.1.1.45). Catalysed by carboxymethylenebutenolidase: OM33_18110.
  2,3,5-Trichlorodienelactone <=> 2,3,5-Trichloromaleylacetate. 2,3,5-Trichlorodienelactone + H2O <=> 2,3,5-Trichloromaleylacetate (R09136, EC 3.1.1.45). Catalysed by carboxymethylenebutenolidase: OM33_18110.
  3-Chloro-2-methyldienelactone <=> 3-Chloro-2-methylmaleylacetate. 3-Chloro-2-methyldienelactone + H2O <=> 3-Chloro-2-methylmaleylacetate (R09220, EC 3.1.1.45). Catalysed by carboxymethylenebutenolidase: OM33_18110.
  2-Chloro-5-methyl-cis-dienelactone <=> 2-Chloro-5-methylmaleylacetate. 2-Chloro-5-methyl-cis-dienelactone + H2O <=> 2-Chloro-5-methylmaleylacetate (R09222, EC 3.1.1.45). Catalysed by carboxymethylenebutenolidase: OM33_18110.
  3,24-Dioxocholest-4-en-26-oyl-CoA <=> 3-Oxochol-4-en-24-oyl-CoA. 3,24-Dioxocholest-4-en-26-oyl-CoA + CoA <=> 3-Oxochol-4-en-24-oyl-CoA + Propanoyl-CoA (R13467, EC 2.3.1.16). Catalysed by acetyl-CoA acyltransferase: fadA, OM33_07310.
  3,22-Dioxochol-4-en-24-oyl-CoA <=> 3-Oxopregnene-20-carboxyl-CoA. 3,22-Dioxochol-4-en-24-oyl-CoA + CoA <=> 3-Oxopregnene-20-carboxyl-CoA + Acetyl-CoA (R13471, EC 2.3.1.16). Catalysed by acetyl-CoA acyltransferase: fadA, OM33_07310.
  3-[(3aS,4S,5R,7aS)-5-Hydroxy-7a-methyl-1-oxooctahydro-1H-inden-4-yl]-3-oxopropanoyl-CoA <=> (3aS,4S,5R,7aS)-5-Hydroxy-7a-methyl-1-oxooctahydro-1H-indene-4-carboxyl-CoA + Acetyl-CoA. 3-[(3aS,4S,5R,7aS)-5-Hydroxy-7a-methyl-1-oxooctahydro-1H-inden-4-yl]-3-oxopropanoyl-CoA + CoA <=> (3aS,4S,5R,7aS)-5-Hydroxy-7a-methyl-1-oxooctahydro-1H-indene-4-carboxyl-CoA + Acetyl-CoA (R13479, EC 2.3.1.16). Catalysed by acetyl-CoA acyltransferase: fadA, OM33_07310.
  9-Carboxy-6-methyl-3,7-dioxononanoyl-CoA <=> 7-Carboxy-4-methyl-5-oxoheptanoyl-CoA. 9-Carboxy-6-methyl-3,7-dioxononanoyl-CoA + CoA <=> 7-Carboxy-4-methyl-5-oxoheptanoyl-CoA + Acetyl-CoA (R13483, EC 2.3.1.16). Catalysed by acetyl-CoA acyltransferase: fadA, OM33_07310.

Other genes on the map:
  OM33_00170: 2Fe-2S ferredoxin [K04755]

This pathway is Microbial metabolism in diverse environments - Pseudoalteromonas piratica.
KEGG pathway pseo01120

Modules complete in this genome:
  Pentose phosphate pathway (Pentose phosphate cycle) (M00004)
  Pentose phosphate pathway, oxidative phase, glucose-6P => ribulose-5P (M00006)
  Pentose phosphate pathway, non-oxidative phase, fructose-6P => ribose-5P (M00007)
  Entner-Doudoroff pathway, glucose-6P => glyceraldehyde-3P + pyruvate (M00008)
  Assimilatory sulfate reduction, sulfate => H2S (M00176)
  Phosphate acetyltransferase-acetate kinase pathway, acetyl-CoA => acetate (M00579)
  CAM (Crassulacean acid metabolism), dark (M00168)
  Methylcitrate cycle (M00982)
